One subsystem of Path2Models BMID000000140680, a genome-scale metabolic model of Porphyromonas gingivalis (strain TDC60): 14 reactions and 10 genes.
The model assigns no subsystems; reactions are grouped by the KEGG pathway of their KEGG reaction, so a group may be only a fragment of its pathway. Arrows are two-way because the pipeline did not curate directions.

reaction | equation | compartment | EC | gene rule | PMID
Pyridoxamine-5'-phosphate:oxygen oxidoreductase (deaminating) | H2O + pyridoxamine 5'-phosphate(1-) + dioxygen <=> NH4(+) + pyridoxal 5'-phosphate + hydrogen peroxide | intracellular | 1.4.3.5 | PGTDC60_0590 or MetaCyc_GJTB_602_MONOMER | -
Pyridoxamine:oxygen oxidoreductase (deaminating) | H2O + dioxygen + pyridoxaminium(1+) <=> NH4(+) + hydrogen peroxide + pyridoxal | intracellular | 1.4.3.5 | PGTDC60_0590 | -
Pyridoxine:oxygen oxidoreductase (deaminating) | dioxygen + pyridoxine <=> hydrogen peroxide + pyridoxal | intracellular | 1.1.3.12, 1.4.3.5 | PGTDC60_0590 | -
Pyridoxine:NADP+ 4-oxidoreductase | H(+) + pyridoxal + NADPH <=> pyridoxine + NADP(+) | intracellular | 1.1.1.65 | PGTDC60_0590 | -
ATP:pyridoxine 5'-phosphotransferase | H(+) + pyridoxine 5'-phosphate(2-) + ADP <=> ATP + pyridoxine | intracellular | 2.7.1.-, 2.7.1.35 | - | -
ATP:pyridoxal 5'-phosphotransferase | H(+) + pyridoxal 5'-phosphate + ADP <=> ATP + pyridoxal | intracellular | 2.7.1.35 | - | -
Pyridoxine 5-phosphate:oxygen oxidoreductase | dioxygen + pyridoxine 5'-phosphate(2-) <=> pyridoxal 5'-phosphate + hydrogen peroxide | intracellular | 1.4.3.5 | PGTDC60_0590 or MetaCyc_GJTB_602_MONOMER | -
pyridoxine 5'-phosphate synthase | H(+) + 2 H2O + pyridoxine 5'-phosphate(2-) + phosphate <=> 3-ammonio-2-oxopropyl phosphate(1-) + 1-deoxy-D-xylulose 5-phosphate(2-) | intracellular | 2.6.99.2 | PGTDC60_1759 or MetaCyc_GJTB_1806_MONOMER | -
R07406 | 2 H(+) + (2S)-2-amino-3-oxo-4-(phosphonatooxy)butanoate <=> 3-ammonio-2-oxopropyl phosphate(1-) + CO(2) | intracellular | 1.1.1.262 | - | -
ATP:pyridoxal 5'-phosphotransferase | H(+) + pyridoxamine 5'-phosphate(1-) + ADP <=> ATP + pyridoxaminium(1+) | intracellular | 2.7.1.35 | - | -
NAD-dependent threonine 4-phosphate dehydrogenase | 2 H(+) + NADH(2-) + (2S)-2-amino-3-oxo-4-(phosphonatooxy)butanoate <=> 4-(phosphonooxy)-L-threonine + NAD(+) | intracellular | 1.1.1.262 | PGTDC60_2217 | -
4-phospho-D-erythronate:NAD+ 2-oxidoreductase | H(+) + NADH(2-) + (R)-3-hydroxy-2-oxo-4-(phosphonatoooxy)butanoate <=> 4-O-phosphonato-D-erythronate(3-) + NAD(+) | intracellular | 1.1.1.290 | PGTDC60_1193 or MetaCyc_GJTB_1219_MONOMER | -
D-erythrose 4-phosphate:NAD+ oxidoreductase | H2O + D-erythrose 4-phosphate(2-) + NAD(+) <=> 2 H(+) + NADH(2-) + 4-O-phosphonato-D-erythronate(3-) | intracellular | 1.2.1.72 | MetaCyc_GJTB_1332_MONOMER | -
O-Phospho-4-hydroxy-L-threonine:2-oxoglutarate aminotransferase | 2-oxoglutarate + 4-(phosphonooxy)-L-threonine <=> (R)-3-hydroxy-2-oxo-4-(phosphonatoooxy)butanoate + L-glutamate | intracellular | 2.6.1.52 | PGTDC60_2200 or MetaCyc_GJTB_2255_MONOMER | -

Genes: PGTDC60_0590, MetaCyc_GJTB_602_MONOMER, PGTDC60_2217, PGTDC60_2200, MetaCyc_GJTB_2255_MONOMER, PGTDC60_1193, MetaCyc_GJTB_1219_MONOMER, PGTDC60_1759, MetaCyc_GJTB_1806_MONOMER, MetaCyc_GJTB_1332_MONOMER

Subsystem: Vitamin B6 metabolism